1944646.3 (emmamglass/ProbioticsAndWomensHealth): Butanoate metabolism
Organism: Phoenicibacter congonensis
3 reactions and 2 genes.
The model file names no subsystems; reactions are grouped by the subsystem or pathway that their identifiers have in BiGG, VMH, KEGG or MetaCyc, so a group may be only a fragment of its pathway.
The model names genes by KEGG entries, such as med:MELS_0437. These are probably homologs, not this organism's own genes.

- 4-Hydroxybutanoate + Acetyl-CoA <-> 4-Hydroxybutyryl-CoA + Acetate in the cytosol. RXN-8889 (EC 2.8.3.-), encoded by med:MELS_0437.
- Butanal + NADH + H+ <-> n-Butanol + NAD in the cytosol. rxn02527 (EC 1.1.1.-), encoded by cbi:CLJ_B1524.
- NADPH + H+ + Butanal <-> NADP + n-Butanol in the cytosol. ENZRXN-201-RXN (EC 1.1.1.-), encoded by cbi:CLJ_B1524.

Genes: med:MELS_0437, cbi:CLJ_B1524